A KEGG organism pathway
Organism: Salmonella enterica subsp. enterica serovar Bovismorbificans (Prokaryotes > Bacteria > Enterobacteria > Salmonella)
Projected from a reference pathway through KEGG orthologs, so not all of it need apply to this organism.

Reaction sequence 1
1) L-Lysine => Cadaverine. L-Lysine <=> Cadaverine + CO2 (R00462, EC 4.1.1.18). Catalysed by lysine decarboxylase: ldcC (BN855_2500), BN855_26490.
2) Cadaverine => 5-Aminopentanal. Cadaverine + 2-Oxoglutarate <=> 5-Aminopentanal + L-Glutamate (R12214, EC 2.6.1.82). Catalysed by putrescine aminotransferase: ygjG (BN855_32980).
3) 5-Aminopentanal => 5-Aminopentanoate. 5-Aminopentanal + NAD+ + H2O <=> 5-Aminopentanoate + NADH + H+ (R12215, EC 1.2.1.19). Catalysed by aminobutyraldehyde dehydrogenase: ydcW (BN855_16440).
4) 5-Aminopentanoate <=> 5-Oxopentanoate. 5-Aminopentanoate + 2-Oxoglutarate <=> 5-Oxopentanoate + L-Glutamate (R02274, EC 2.6.1.48). Catalysed by 4-aminobutyrate aminotransferase / (S)-3-amino-2-methylpropionate transaminase / 5-aminovalerate transaminase: gabT (BN855_28280).
5) 5-Oxopentanoate <=> Glutarate. 5-Oxopentanoate + NAD+ + H2O <=> Glutarate + NADH + H+ (R02401, EC 1.2.1.20). Catalysed by succinate-semialdehyde dehydrogenase / glutarate-semialdehyde dehydrogenase: BN855_28270, BN855_45930.
6) Glutarate + 2-Oxoglutarate => (S)-2-Hydroxyglutarate + Succinate. Glutarate + 2-Oxoglutarate + Oxygen <=> (S)-2-Hydroxyglutarate + Succinate + CO2 (R12216, EC 1.14.11.64). Catalysed by glutarate dioxygenase: BN855_28250.
7) (S)-2-Hydroxyglutarate => 2-Oxoglutarate. (S)-2-Hydroxyglutarate + Quinone <=> 2-Oxoglutarate + Hydroquinone (R12217, EC 1.1.5.13). Catalysed by (S)-2-hydroxyglutarate dehydrogenase: BN855_28260.

Reaction sequence 2 (genes listed for only part of it)
1) L-Lysine => 5-Aminopentanamide. Reaction R00449. No gene is listed for this step.
2) 5-Aminopentanamide => 5-Aminopentanoate. Reaction R02273. No gene is listed for this step.
3) 5-Aminopentanoate <=> 5-Oxopentanoate. Reaction R02274 (gabT), as in step 4 of reaction sequence 1.
4) 5-Oxopentanoate <=> Glutarate. Reaction R02401 (BN855_28270, BN855_45930), as in step 5 of reaction sequence 1.
5) Glutarate + 2-Oxoglutarate => (S)-2-Hydroxyglutarate + Succinate. Reaction R12216 (BN855_28250), as in step 6 of reaction sequence 1.
6) (S)-2-Hydroxyglutarate => 2-Oxoglutarate. Reaction R12217 (BN855_28260), as in step 7 of reaction sequence 1.
7) From the product of step 4: Glutarate => Glutaryl-CoA. Reaction R13035. No gene is listed for this step.
8) Glutaryl-CoA => Crotonoyl-CoA. Reaction R02488. No gene is listed for this step.
9) Crotonoyl-CoA => (S)-3-Hydroxybutanoyl-CoA. (S)-3-Hydroxybutanoyl-CoA <=> Crotonoyl-CoA + H2O (R03026, EC 4.2.1.17). Catalysed by 3-hydroxyacyl-CoA dehydrogenase / enoyl-CoA hydratase / 3-hydroxybutyryl-CoA epimerase: fadJ (BN855_24740); 3-hydroxyacyl-CoA dehydrogenase / enoyl-CoA hydratase / 3-hydroxybutyryl-CoA epimerase / enoyl-CoA isomerase: fadB (BN855_40540).
10) (S)-3-Hydroxybutanoyl-CoA <=> Acetoacetyl-CoA. (S)-3-Hydroxybutanoyl-CoA + NAD+ <=> Acetoacetyl-CoA + NADH + H+ (R01975, EC 1.1.1.35). Catalysed by 3-hydroxyacyl-CoA dehydrogenase / enoyl-CoA hydratase / 3-hydroxybutyryl-CoA epimerase: fadJ; 3-hydroxyacyl-CoA dehydrogenase / enoyl-CoA hydratase / 3-hydroxybutyryl-CoA epimerase / enoyl-CoA isomerase: fadB.
11) Acetoacetyl-CoA => Acetyl-CoA. 2 Acetyl-CoA <=> CoA + Acetoacetyl-CoA (R00238, EC 2.3.1.9). Catalysed by acetyl-CoA C-acetyltransferase: BN855_30840.

Further reactions
L-Lysine <=> D-Lysine (R00460, EC 5.1.1.10). Catalysed by amino-acid racemase: BN855_30780.
2-Oxoadipate => (R)-2-Hydroxyglutarate. 2-Oxoadipate + Oxygen <=> (R)-2-Hydroxyglutarate + CO2 (R13011, EC 1.13.11.93). Catalysed by 2-oxoadipate dioxygenase/decarboxylase: BN855_16700.
(R)-2-Hydroxyglutarate <=> 2-Oxoglutarate (R13036, EC 1.1.-.-). Catalysed by (R)-2-hydroxyglutarate dehydrogenase: BN855_14020.
[Dihydrolipoyllysine-residue succinyltransferase] S-glutaryldihydrolipoyllysine => Glutaryl-CoA. Glutaryl-CoA + Enzyme N6-(dihydrolipoyl)lysine <=> CoA + [Dihydrolipoyllysine-residue succinyltransferase] S-glutaryldihydrolipoyllysine (R02571, EC 2.3.1.61). Catalysed by 2-oxoglutarate dehydrogenase E2 component (dihydrolipoamide succinyltransferase): sucB (BN855_7120).
Enzyme N6-(dihydrolipoyl)lysine => Enzyme N6-(lipoyl)lysine. Enzyme N6-(dihydrolipoyl)lysine + NAD+ <=> Enzyme N6-(lipoyl)lysine + NADH + H+ (R07618, EC 1.8.1.4). Catalysed by dihydrolipoyl dehydrogenase: lpdA (BN855_1640).
D-Lysine => Cadaverine. D-Lysine <=> Cadaverine + CO2 (R12305, EC 4.1.1.116). Catalysed by D-ornithine/D-lysine decarboxylase: BN855_24460.

This pathway is Lysine degradation - Salmonella enterica subsp. enterica serovar Bovismorbificans.
KEGG pathway senb00310
Class: Metabolism > Amino acid metabolism

Modules complete in this genome
Lysine degradation, bacteria, L-lysine => succinate (M00956)
